One subsystem of blankName (saracardoso/Metabolic_Models), a genome-scale metabolic model of Homo sapiens: 14 reactions and 19 genes.

- crotonyl-CoA + H2O → (S)-3-hydroxybutyryl-CoA in the mitochondria. MAR03164 (EC 4.2.1.17), encoded by HADHA and EHHADH and ECHS1. PMID 1735445, 8012501, 8188243, 13295248.
- (S)-3-hydroxybutyryl-CoA + NAD+ → acetoacetyl-CoA + H+ + NADH in the mitochondria. MAR03166 (EC 1.1.1.35, 1.1.1.211), encoded by HSD17B10 and HADHA and HADH. PMID 10231530, 10329704, 1651711, 1735445, 6773478, 7150615, 8188243, 8687463, 9553139, 8687463, 10231530.
- acetoacetyl-CoA + CoA ⇌ 2 acetyl-CoA in the mitochondria. MAR03885 (EC 2.3.1.9), encoded by ACAT1. PMID 10064897, 10806397, 1121274, 11330060, 15733928, 1679347, 16927236, 17236799, 1735445, 1979337, 3194209, 6131897, 6378901, 7911016, 8241273, 3709573.
- 2-amino-3-carboxymuconate semialdehyde → H+ + H2O + quinolinate in the cytosol. MAR04250, no gene assigned. Closed in the default model.
- 3-hydroxy-L-kynurenine + H+ → 3-hydroxykynurenamine + CO2 in the cytosol. MAR08091 (EC 4.1.1.28), encoded by DDC.
- 3-hydroxykynurenamine + O2 → 4,8-dihydroxyquinoline + H+ + H2O2 + NH3 in the cytosol. MAR08092 (EC 1.4.3.4), encoded by MAOB or MAOA.
- H2O + indole-3-acetaldehyde + NAD+ → 2 H+ + indoleacetate + NADH in the mitochondria. MAR08563 (EC 1.2.1.4, 1.2.1.5), encoded by ALDH2 or ALDH1B1 or ALDH7A1. Closed in the default model.
- AKG + kynurenine → 4-(2-aminophenyl)-2,4-dioxobutanoate + glutamate in the cytosol. MAR08564 (EC 2.6.1.7), encoded by AADAT or KYAT3 or KYAT1. Closed in the default model.
- 4-(2-aminophenyl)-2,4-dioxobutanoate → 4-hydroxy-2-quinolinecarboxylic acid + H2O in the cytosol. MAR08565, no gene assigned. Closed in the default model.
- H+ + melatonin + NADPH + O2 → 6-hydroxymelatonin + H2O + NADP+ in the cytosol. MAR08566 (EC 1.14.14.1), encoded by CYP1B1 or CYP1A1 or CYP1A2 or CYP2C19. Closed in the default model.
- H2O + melatonin → 6-hydroxymelatonin + 2 H+ in the cytosol. RE2426C (EC 3.4.21.59), no gene assigned. PMID 12044950. Closed in the default model.
- 4 H+ + 3 melatonin + 4 O2- → 3 formyl-N-acetyl-5-methoxykynurenamine + 2 H2O in the cytosol. RE2439C (EC 2.5.1.18), no gene assigned. PMID 12044950.
- H2O + melatonin → H+ + melatonin radical in the cytosol. RE2601C (EC 3.4.15.1), no gene assigned. PMID 12044950. Closed in the default model.
- melatonin radical → cyclic-3-hydroxymelatonin + H+ in the cytosol. RE2746C, no gene assigned. PMID 12044950. Closed in the default model.

Subsystem: Tryptophan metabolism